One subsystem of filtered-Reactions.tbl (DriesClose/Validation-PaRMMoSaHN), a genome-scale metabolic model of an organism or community that the file does not name: 4 reactions and 2 genes.

1. D-glucose-6-phosphate aldose-ketose-isomerase, EC 5.3.1.9
   D-glucose-6-phosphate ⇌ D-fructose-6-phosphate  (cytosol)
   Genes: EGBHEG_08375 or EGBHEG_23370

2. beta-D-Glucose 6-phosphate ketol-isomerase, EC 5.3.1.9
   beta-D-Glucose 6-phosphate ⇌ D-fructose-6-phosphate  (cytosol)
   Genes: EGBHEG_08375 or EGBHEG_23370

3. alpha-D-Glucose 6-phosphate ketol-isomerase, EC 5.3.1.9
   D-glucose-6-phosphate ⇌ beta-D-Glucose 6-phosphate  (cytosol)
   Genes: EGBHEG_08375 or EGBHEG_23370

4. alpha-D-Glucose 6-phosphate ketol-isomerase, EC 5.3.1.9
   6-O-phosphonato-alpha-D-glucopyranose ⇌ 6-O-phosphonato-beta-D-fructofuranose  (cytosol)
   Genes: EGBHEG_08375 or EGBHEG_23370

Subsystem: sucrose biosynthesis III